One subsystem of SRR9222313.asm1 (Gibbons-Lab/2021_microbiome_course_data), a genome-scale metabolic model of an organism or community that the file does not name: 18 reactions and 18 genes.
The model file names no subsystems; reactions are grouped by the subsystem or pathway that their identifiers have in BiGG, VMH, KEGG or MetaCyc, so a group may be only a fragment of its pathway.

1. ATP synthase (four protons for one ATP) (periplasm), EC 3.6.3.14
   ADP [cytosol] + 4 H+ [periplasm] + Phosphate [cytosol] <-> ATP [cytosol] + H2O [cytosol] + 3 H+ [cytosol]
   Genes: (k141_13_231 and k141_13_232 and k141_13_236) or (k141_13_231 and k141_13_232 and k141_13_233 and k141_13_236)

2. Calcium transport via ABC system, EC 3.6.3.8
   ATP [cytosol] + Calcium [extracellular space] + H2O [cytosol] -> ADP [cytosol] + Calcium [cytosol] + H+ [cytosol] + Phosphate [cytosol]
   Genes: k141_25_50 or k141_38_13

3. Hydrogenase (ubiquinone-8: 2 protons) (periplasm)
   Hydrogen [cytosol] + 2 H+ [cytosol] + Ubiquinone-8 [cytosol] -> 2 H+ [periplasm] + Ubiquinol-8 [cytosol]

4. L-Lactate dehydrogenase (ubiquinone), EC 1.1.2.3
   L-Lactate + Ubiquinone-8 -> Pyruvate + Ubiquinol-8  (cytosol)
   Genes: k141_13_159

5. Pyruvate oxidase
   H2O + Pyruvate + Ubiquinone-8 -> Acetate + CO2 + Ubiquinol-8  (cytosol)
   Genes: k141_25_166

6. NADH dehydrogenase (ubiquinone-8 )
   H+ + NADH + Ubiquinone-8 -> NAD+ + Ubiquinol-8  (cytosol)
   Genes: k141_31_50

7. NAD transhydrogenase, EC 1.6.1.1, 1.6.1.2, 1.6.1.3
   NAD+ + NADPH -> NADH + NADP+  (cytosol)
   Genes: k141_13_167

8. Nitrite Reductase (NADH), EC 1.7.1.15, 1.7.1.4
   5 H+ + 3 NADH + Nitrite -> 2 H2O + 3 NAD+ + Ammonium  (cytosol)
   Genes: k141_25_23

9. Quinol monooxygenase (Ubiquinol-8)
   2 O2 + Ubiquinol-8 -> 2 H+ + 2 Superoxide anion + Ubiquinone-8  (cytosol)

10. NAD(P) transhydrogenase, EC 1.6.1.1
   2 H+ [extracellular space] + NADH [cytosol] + NADP+ [cytosol] -> 2 H+ [cytosol] + NAD+ [cytosol] + NADPH [cytosol]
   Genes: k141_6_33

11. NAD(P) transhydrogenase (periplasm), EC 1.6.1.1
   2 H+ [periplasm] + NADH [cytosol] + NADP+ [cytosol] -> 2 H+ [cytosol] + NAD+ [cytosol] + NADPH [cytosol]
   Genes: k141_13_167

12. Thioredoxin reductase (NADPH), EC 1.6.4.5, 1.8.1.9
   H+ + NADPH + Oxidized thioredoxin -> NADP+ + Reduced thioredoxin  (cytosol)
   Genes: k141_17_165 or k141_17_316 or k141_31_22 or k141_31_24 or k141_5_27 or k141_6_33 or (k141_17_165 and k141_17_316) or (k141_17_316 and k141_31_22) or (k141_17_316 and k141_5_27) or (k141_31_22 and k141_31_24) or (k141_17_165 and k141_17_316 and k141_31_24)

13. Cytochrome oxidase bd (menaquinol-8: 2 protons) (periplasm)
   2 H+ [cytosol] + Menaquinol 8 [cytosol] + 0.5 O2 [cytosol] -> H2O [cytosol] + 2 H+ [periplasm] + Menaquinone 8 [cytosol]
   Genes: k141_40_126

14. L-Lactate dehydrogenase (menaquinone), EC 1.1.2.3
   L-Lactate + Menaquinone 8 -> Menaquinol 8 + Pyruvate  (cytosol)
   Genes: k141_13_159

15. NADH dehydrogenase (menaquinone-8 & 0 protons)
   H+ + Menaquinone 8 + NADH -> Menaquinol 8 + NAD+  (cytosol)
   Genes: k141_31_50

16. NADPH Quinone Reductase (Menaquinone-8)
   H+ + Menaquinone 8 + NADPH -> Menaquinol 8 + NADP+  (cytosol)
   Genes: k141_6_33

17. NADH dehydrogenase (demethylmenaquinone-8 & 0 protons)
   2-Demethylmenaquinone 8 + H+ + NADH -> 2-Demethylmenaquinol 8 + NAD+  (cytosol)
   Genes: k141_31_50

18. Tetrathionate Dehydrogenase Demethylmenaquinol 8 periplasm
   2-Demethylmenaquinol 8 [cytosol] + Tetrathionate [periplasm] -> 2-Demethylmenaquinone 8 [cytosol] + 2 H+ [periplasm] + 2 Thiosulfate [periplasm]

Genes: k141_13_231, k141_13_232, k141_13_236, k141_13_233, k141_25_50, k141_38_13, k141_40_126, k141_13_159, k141_31_50, k141_6_33, k141_13_167, k141_25_23, k141_25_166, k141_17_165, k141_17_316, k141_31_22, k141_31_24, k141_5_27

Subsystem: Oxidative Phosphorylation